One subsystem of 1091045.3 (emmamglass/PATHGENN), a genome-scale metabolic model of Cutibacterium acnes subsp. defendens ATCC 11828: 40 reactions and 51 genes.
The model file names no subsystems; reactions are grouped by the subsystem or pathway that their identifiers have in BiGG, VMH, KEGG or MetaCyc, so a group may be only a fragment of its pathway.
Gene identifiers with a prefix, such as cacn:RN83_02680, appear to be sequence matches in KEGG and can belong to other species.

reaction | equation | compartment | EC | gene rule | PMID
precorrin-6Y:NADP+ oxidoreductase | Precorrin 6B + NADP <=> Precorrin 6A + NADPH + H+ | cytosol | 1.3.1.54 | cacn:RN83_02680 | -
Precorrin 5 <=> Precorrin 6X | H2O + S-Adenosyl-L-methionine + Precorrin 5 <=> S-Adenosyl-homocysteine + Acetate + 2 H+ + Precorrin 6A | cytosol | 2.1.1.152 | pad:TIIST44_02385 | -
S-Adenosyl-L-methionine:precorrin-3B C17-methyltransferase | Precorrin 3B + S-Adenosyl-L-methionine <=> Precorrin 4 + S-Adenosyl-homocysteine + 2 H+ | cytosol | 2.1.1.131 | pad:TIIST44_06850 | -
precorrin-3B C17-methyltransferase | Cobalt-precorrin 3 + S-Adenosyl-L-methionine <=> Cobalt-precorrin 4 + S-Adenosyl-homocysteine + H+ | cytosol | 2.1.1.131 | pad:TIIST44_06850 | -
S-Adenosyl-L-Methionine:Cobalt-Precorrin-5B (C1)-Methyltransferase | S-Adenosyl-L-methionine + Cobalt-precorrin 5B <=> S-Adenosyl-homocysteine + H+ + Cobalt-precorrin 6 | cytosol | 2.1.1.195 | pth:PTH_0951 or fpa:FPR_29210 or fpr:FP2_02770 or fpra:CG447_11805 | -
S-Adenosyl-L-Methionine:1-Precorrin-6Y C5,15-Methyltransferase (C-12-Decarboxylating) | Precorrin 6B + 2 S-Adenosyl-L-methionine <=> Precorrin 8 + CO2 + 2 S-Adenosyl-homocysteine + 2 H+ | cytosol | 2.1.1.132 | pad:TIIST44_06920 | -
Uroporphyrinogen Methyltransferase | 2 S-Adenosyl-L-methionine + UroporphyrinogenIII <=> Precorrin 2 + 2 S-Adenosyl-homocysteine + H+ | cytosol | 2.1.1.107 | fll:EI427_04130 or pad:TIIST44_06935 or pad:TIIST44_06310 | -
S-Adenosyl-L-methionine:precorrin-4 C20-methyltransferase | S-Adenosyl-L-methionine + Precorrin 2 <=> Precorrin 3A + S-Adenosyl-homocysteine + H+ | cytosol | 2.1.1.130 | pad:TIIST44_06840 | -
S-adenosyl-L-methionine:cobalt-factor-II C20-methyltransferase | Cobalt-precorrin 2 + S-Adenosyl-L-methionine <=> Cobalt-factor III + S-Adenosyl-homocysteine + H+ | cytosol | 2.1.1.151 | pad:TIIST44_06840 | -
S-adenosyl-L-methionine:precorrin-4 C11 methyltransferase | S-Adenosyl-L-methionine + Precorrin 4 <=> Precorrin 5 + S-Adenosyl-homocysteine + H+ | cytosol | 2.1.1.133 | pad:TIIST44_06845 | -
Precorrin-4 C11-Methyltransferase | S-Adenosyl-L-methionine + Cobalt-precorrin 4 <=> S-Adenosyl-homocysteine + Cobalt-precorrin 5 | cytosol | 2.1.1.133 | pad:TIIST44_06845 | -
Cobalt-Precorrin5A Hydrolase | Cobalt-precorrin 5 + H2O <=> Acetaldehyde + Cobalt-precorrin 5B + H+ | cytosol | 3.7.1.12 | pad:TIIST44_06850 | -
Precorrin 8X 11,12-methylmutase | Precorrin 8 + 3 H+ <=> Hydrogenobyrinate | cytosol | 5.4.1.2, 5.4.99.61 | pad:TIIST44_06890 | -
rxn06887 | 2 H2O + 2 ATP + 2 L-Glutamine + Hydrogenobyrinate <=> 2 ADP + 2 Phosphate + 2 L-Glutamate + 2 H+ + Hydrogenobyrinate diamide | cytosol | 6.3.5.9 | pad:TIIST44_06930 | -
Cobyrinate:L-Glutamine Amido-Ligase (Adp-Forming) | 2 H2O + 2 ATP + 2 L-Glutamine + Cobyrinate <=> 2 ADP + 2 Phosphate + 2 L-Glutamate + 2 H+ + Cob(II)yrinate diamide | cytosol | 6.3.5.11 | pad:TIIST44_06930 | -
adenosylcobyric acid synthase (glutamine-hydrolysing) | Adenosyl cobyrinate diamide + 4 H2O + 4 ATP + 4 L-Glutamine <=> Adenosylcobyric acid + 4 ADP + 4 Phosphate + 4 L-Glutamate + 4 H+ | cytosol | 6.3.5.10 | pad:TIIST44_06835 or sal:Sala_2756 | -
Adenosylcobinamide-Phosphate Synthase | (R)-1-Aminopropan-2-yl phosphate + ATP + Adenosylcobyric acid <=> Adenosyl cobinamide phosphate + ADP + Phosphate + H+ | cytosol | 6.3.1.10 | pad:TIIST44_06830 | -
adenosylcobyric acid:(R)-1-aminopropan-2-ol ligase (ADP-forming) | 1-Aminopropan-2-ol + ATP + Adenosylcobyric acid <=> Adenosyl cobinamide + ADP + Phosphate + H+ | cytosol | 6.3.1.10 | pad:TIIST44_06830 | -
ATP:cobinamide Cobeta-adenosyltransferase | Cobinamide + ATP <=> Triphosphate + Adenosyl cobinamide | cytosol | 2.5.1.17 | pad:TIIST44_08430 or pad:TIIST44_06925 | -
ATP:cob(I)yrinic acid-a,c-diamide Cobeta-adenosyltransferase | Cob(I)yrinate diamide + ATP <=> Adenosyl cobyrinate diamide + Triphosphate | cytosol | 2.5.1.17 | pad:TIIST44_08430 or pad:TIIST44_06925 | -
Atp:Cob(I)Alamin Co-Beta-Adenosyltransferase | Cbl + ATP <=> Calomide + Triphosphate | cytosol | 2.5.1.17 | pad:TIIST44_08430 or pad:TIIST44_06925 | -
Cobs | alpha-Ribazole + Adenosylcobinamide-GDP <=> GMP + Calomide + H+ | cytosol | 2.7.8.26 | pad:TIIST44_06950 | -
Hydrogenobyrinic-Acid-A,C-Diamide:Cobalt Cobalt-Ligase (Adp-Forming) | Co2+ + Hydrogenobyrinate diamide + H2O + ATP <=> Cob(II)yrinate diamide + ADP + Phosphate + 5 H+ | cytosol | 6.6.1.2 | pad:TIIST44_05150 or pad:TIIST44_10485 | -
precorrin-6A reductase | Cobalt-precorrin 6 + NADPH + 2 H+ <=> Cobalt-precorrin 6B + NADP | cytosol | 1.3.1.54 | cacn:RN83_02680 | -
precorrin-8X methylmutase | Cobalt-precorrin 8 <=> Cobyrinate + H+ | cytosol | 5.4.1.2, 5.4.99.60 | pad:TIIST44_06890 | -
RXN-10642 | UroporphyrinogenI + 4 H+ => CoproporphyrinogenI + 4 CO2 | cytosol | 4.1.1.37 | pad:TIIST44_06230 | -
CobT | Nicotinate ribonucleotide + Dimethylbenzimidazole <=> Niacin + alpha-Ribazole 5'-phosphate + H+ | cytosol | 2.4.2.21 | pad:TIIST44_06945 or pad:TIIST44_09875 or bpsa:BBU_1201 or bpl:BURPS1106A_1037 | -
alpha-ribazole 5-phosphate phosphatase | H2O + alpha-Ribazole 5'-phosphate => alpha-Ribazole + Phosphate | cytosol | 3.1.3.73 | mhas:MHAS_01469 | -
(S)-4-Amino-5-oxopentanoate 4,5-aminomutase | L-Glutamate1-semialdehyde <=> 5-Aminolevulinate | cytosol | 5.4.3.8 | pad:TIIST44_06205 or ckp:ckrop_1905 | -
5-Aminolevulinate hydro-lyase(adding 5-aminolevulinate and | 2 5-Aminolevulinate => Porphobilinogen + 2 H2O + H+ | cytosol | 4.2.1.24 | pad:TIIST44_06210 | -
(4-[2-carboxyethyl]-3-[carboxymethyl]pyrrol-2-yl)methyltransferase (hydrolysing) | H2O + 4 Porphobilinogen => Hydroxymethylbilane + 4 NH3 | cytosol | 2.5.1.61, 4.3.1.8 | pad:TIIST44_06220 | -
Hydroxymethylbilane hydro-lyase(cyclizing) | Hydroxymethylbilane <=> H2O + UroporphyrinogenIII | cytosol | 4.2.1.75 | pad:TIIST44_06215 or pad:TIIST44_06310 | -
Uroporphyrinogen Iii Decarboxylase | UroporphyrinogenIII + 4 H+ => CoproporphyrinogenIII + 4 CO2 | cytosol | 4.1.1.37 | pad:TIIST44_06230 | -
Coproporphyrinogen-Iii:S-Adenosyl-L-Methionine Oxidoreductase(Decarboxylating) | 2 S-Adenosyl-L-methionine + CoproporphyrinogenIII <=> 2 CO2 + 2 L-Methionine + ProtoporphyrinogenIX + 2 5'-Deoxyadenosine | cytosol | 1.3.98.3, 1.3.99.22 | dca:Desca_1885 | -
Protoporphyrinogen Oxidase (Ppox) | 2 ProtoporphyrinogenIX + 3 O2 <=> 6 H2O + 2 Protoporphyrin | cytosol | 1.3.3.4 | masz:C9I28_14880 or pad:TIIST44_03165 or pad:TIIST44_06225 | -
Magnesium-protoporphyrin IX chelatase | Mg + Protoporphyrin + H2O + ATP <=> Mg-protoporphyrin IX + ADP + Phosphate + 3 H+ | cytosol | 6.6.1.1 | pad:TIIST44_05145 or mka:MK0192 or pad:TIIST44_10500 or pad:TIIST44_05140 or mass:CR152_27465 or pad:TIIST44_10495 | -
FCLT | Fe2+ + Protoporphyrin <=> Heme + 2 H+ | cytosol | 4.99.1.1 | pad:TIIST44_06240 | -
Heme O Biosynthesis | H2O + Heme + Farnesyldiphosphate <=> hemeO + PPi + H+ | cytosol | 2.5.1.- | pad:TIIST44_00805 | -
Ferroxidase, Iron Ii:Oxygen Oxidoreductase | O2 + 4 H+ + 4 Fe2+ <=> 4 fe3 + 2 H2O | cytosol | 1.16.3.1 | opr:Ocepr_1968 | -
Anaerobic Cobalt Chelatase | Sirohydrochlorin + Co2+ <=> 2 H+ + Cobalt-precorrin 2 | cytosol | 4.99.1.3 | kal:KALB_1452 or stsi:A4E84_09375 or lgo:JCM16774_2166 or pac:PPA0423 | -

Subsystem: Porphyrin and chlorophyll metabolism